KBase model GCF_000027225.1: superpathway of chorismate metabolism
Organism: Xenorhabdus bovienii SS-2004
3 reactions and 2 genes.
The model file names no subsystems; reactions are grouped by the subsystem or pathway that their identifiers have in BiGG, VMH, KEGG or MetaCyc, so a group may be only a fragment of its pathway.

1. GTP 7,8-8,9-dihydrolase (rxn00299_c0), EC 3.5.4.16
   H2O + GTP → Formate + H+ + 7,8-Dihydroneopterin 3'-triphosphate  (cytosol)
   Genes: XBJ1_RS04065

2. ATP:2,3-dihydroxybenzoate adenylyltransferase (rxn01093_c0), EC 2.7.7.58
   ATP + 2,3-Dihydroxybenzoate ⇌ PPi + (2,3-Dihydroxybenzoyl)adenylate  (cytosol)
   Genes: XBJ1_RS11050

3. 1,4-dihydroxy-2-naphthoate octaprenyltransferase (rxn08333_c0), EC 2.5.1.74
   1-4-Dihydroxy-2-naphthoate + Farnesylfarnesylgeraniol → CO2 + PPi + 2-Demethylmenaquinol 8  (cytosol)

Genes: XBJ1_RS04065, XBJ1_RS11050